One subsystem of Path2Models BMID000000141984, a genome-scale metabolic model of Mycobacterium tuberculosis KZN 4207: 4 reactions and 6 genes.
The model assigns no subsystems; reactions are grouped by the KEGG pathway of their KEGG reaction, so a group may be only a fragment of its pathway. Arrows are two-way because the pipeline did not curate directions.

1. D-Ribulose-5-phosphate 3-epimerase, EC 5.1.3.1
   D-xylulose 5-phosphate(2-) ⇌ D-ribulose 5-phosphate(2-)  (intracellular)
   Genes: TBSG_02584
   KEGG R01529

2. ATP:D-xylulose 5-phosphotransferase, EC 2.7.1.17
   H(+) + D-xylulose 5-phosphate(2-) + ADP ⇌ ATP + D-Xylulose  (intracellular)
   Genes: TBSG_00747
   KEGG R01639

3. UTP:alpha-D-glucose-1-phosphate uridylyltransferase, EC 2.7.7.9
   H(+) + diphosphate(3-) + UDP-D-glucose(2-) ⇌ H(+) + UTP (3-) + alpha-D-glucose 1-phosphate(2-)  (intracellular)
   Genes: TBSG_03015 or MetaCyc_GH4Y_3055_MONOMER
   KEGG R00289

4. UDP-glucose:NAD+ 6-oxidoreductase, EC 1.1.1.22
   H2O + UDP-D-glucose(2-) + 2 NAD(+) ⇌ 3 H(+) + 2 NADH(2-) + UDP-alpha-D-glucuronate(3-)  (intracellular)
   Genes: TBSG_00329 or MetaCyc_GH4Y_333_MONOMER
   KEGG R00286

Genes: TBSG_02584, TBSG_00747, TBSG_03015, MetaCyc_GH4Y_3055_MONOMER, TBSG_00329, MetaCyc_GH4Y_333_MONOMER

Subsystem: Pentose and glucuronate interconversions